Path2Models BMID000000141719: Inositol phosphate metabolism
Organism: Bifidobacterium longum subsp. infantis (strain 157F)
4 reactions and 2 genes.
The model assigns no subsystems; reactions are grouped by the KEGG pathway of their KEGG reaction, so a group may be only a fragment of its pathway. Arrows are two-way because the pipeline did not curate directions.

- glycerone phosphate <-> D-glyceraldehyde 3-phosphate in the intracellular. D-glyceraldehyde-3-phosphate aldose-ketose-isomerase (EC 5.3.1.1), encoded by BLIF_1094. KEGG R01015.
- H2O + 1D-myo-inositol 3-phosphate(2-) <-> myo-inositol + phosphate in the intracellular. 1D-myo-Inositol 3-phosphate phosphohydrolase (EC 3.1.3.25), encoded by BLIF_1512. KEGG R01187.
- H2O + 1D-myo-inositol 4-phosphate(2-) <-> myo-inositol + phosphate in the intracellular. 1D-myo-Inositol 4-phosphate phosphohydrolase (EC 3.1.3.25), encoded by BLIF_1512. KEGG R01186.
- H2O + 1D-myo-inositol 1-phosphate(2-) <-> myo-inositol + phosphate in the intracellular. 1D-myo-Inositol 1-phosphate phosphohydrolase (EC 3.1.3.25), encoded by BLIF_1512. KEGG R01185.

Genes: BLIF_1094, BLIF_1512